Alanine and Aspartate Metabolism in an organism or community that the file does not name
Subsystem of E. coli iJR904 (bioasp/meneco-pp), a genome-scale metabolic model of an organism or community that the file does not name. It holds 9 reactions.
The model file names no subsystems; reactions are grouped by the subsystem or pathway that their identifiers have in BiGG, VMH, KEGG or MetaCyc, so a group may be only a fragment of its pathway.

- ala-L ⇌ ala-D in the cytosol. Alanine racemase (EC 5.1.1.1), no gene assigned.
- ala-D + FAD + H2O → Pyruvate + FADH2 + Ammonium in the cytosol. D-Amino acid dehydrogenase (EC 1.4.99.1), no gene assigned.
- 2-Oxoglutarate + ala-L ⇌ Pyruvate + glu-L in the cytosol. L-alanine transaminase (EC 2.6.1.2), no gene assigned.
- 2-Oxoglutarate + asp-L ⇌ glu-L + Oxaloacetate in the cytosol. Aspartate transaminase (EC 2.6.1.1), no gene assigned.
- asn-L + H2O → asp-L + Ammonium in the periplasm. L-asparaginase (EC 3.5.1.1, 3.5.1.38, 3.5.5.4), no gene assigned.
- asn-L + H2O → asp-L + Ammonium in the cytosol. L-asparaginase (EC 3.5.1.1, 3.5.1.38, 3.5.5.4), no gene assigned.
- asp-L + ATP C10H12N5O13P3 + gln-L + H2O → H+ + glu-L + Diphosphate + asn-L + AMP C10H12N5O7P in the cytosol. Asparagine synthase (glutamine-hydrolysing) (EC 6.3.5.4), no gene assigned.
- asp-L + ATP C10H12N5O13P3 + Ammonium → H+ + Diphosphate + asn-L + AMP C10H12N5O7P in the cytosol. Asparagine synthetase (EC 6.3.1.1, 6.3.5.4), no gene assigned.
- asp-L → Ammonium + Fumarate in the cytosol. L-aspartase (EC 4.3.1.1), no gene assigned.